One subsystem of iECIAI1_1343 (SBRG/bigg_models_data), a genome-scale metabolic model of an organism or community that the file does not name: 6 reactions and 1 gene.
The model file names no subsystems; reactions are grouped by the subsystem or pathway that their identifiers have in BiGG, VMH, KEGG or MetaCyc, so a group may be only a fragment of its pathway.

- H+ [periplasm] + L-Alanine [periplasm] <-> L-Alanine [cytosol] + H+ [cytosol]. L-alanine reversible transport via proton symport (periplasm), no gene assigned.
- L-Aspartate [periplasm] + H+ [periplasm] <-> L-Aspartate [cytosol] + H+ [cytosol]. L-aspartate transport in via proton symport (periplasm) reversible, no gene assigned.
- Cytidine [periplasm] + H+ [periplasm] <-> Cytidine [cytosol] + H+ [cytosol]. cytidine transport in via proton symport, reversible (periplasm), no gene assigned.
- Glycine [periplasm] + H+ [periplasm] <-> Glycine [cytosol] + H+ [cytosol]. glycine reversible transport via proton symport (periplasm), no gene assigned.
- Uracil [periplasm] + H+ [periplasm] <-> H+ [cytosol] + Uracil [cytosol]. uracil transport in via proton symport, reversible (periplasm), encoded by ECIAI1_1051.
- Uridine [periplasm] + H+ [periplasm] <-> H+ [cytosol] + Uridine [cytosol]. uridine transport in via proton symport, reversible (periplasm), no gene assigned.

Subsystem: Transport, periplasmatic